Pyrimidine synthesis in Staphylococcus aureus M1450
Subsystem of AGORA2 Staphylococcus aureus M1450, a genome-scale metabolic model of Staphylococcus aureus M1450, version 2.01. It holds 23 reactions and 14 genes.

1. Carbamoyl-Phosphate Synthase (Glutamine-Hydrolysing), EC 6.3.5.5
   2 ATP + L-glutamine + H2O + Bicarbonate -> 2 ADP + Carbamoyl phosphate + L-glutamate + 2 H+ + phosphate  (cytosol)
   Genes: 1158493.3.639_4.peg or 1158493.3.640_1.peg
   Rhea 18636; KEGG R00575; MetaNetX MNXR96485

2. aspartate carbamoyltransferase, EC 2.1.3.2
   L-aspartate + Carbamoyl phosphate -> N-Carbamoyl-L-aspartate + H+ + phosphate  (cytosol)
   Genes: 1158493.3.637_5.peg
   Rhea 20016; KEGG R01397; MetaNetX MNXR96080

3. Dihydroorotase, EC 3.5.2.3
   (S)-dihydroorotate + H2O <-> N-Carbamoyl-L-aspartate + H+  (cytosol)
   Genes: 1158493.3.638_6.peg
   Rhea 24299; KEGG R01993; MetaNetX MNXR97428

4. CTP Synthase (Glutamine), EC 6.3.4.2
   ATP + L-glutamine + H2O + UTP -> ADP + CTP + L-glutamate + 2 H+ + phosphate  (cytosol)
   Genes: 1158493.3.1604_19.peg
   Rhea 26429; KEGG R00573; MetaNetX MNXR96945

5. dihydoorotic acid dehydrogenase (quinone8), EC 1.3.5.2
   (S)-dihydroorotate + Ubiquinone-8 -> Orotate + Ubiquinol-8  (cytosol)
   Genes: 1158493.3.2059_12.peg
   MetaNetX MNXR68704

6. Orotidine-5-phosphate pyrophosphate phosphoribosyltransferase, EC 2.4.2.10
   Orotate + 5-Phospho-alpha-D-ribose 1-diphosphate -> Orotidine 5-phosphate + Diphosphate  (cytosol)
   Genes: 1158493.3.642_13.peg
   MetaNetX MNXR69599

7. Orotidine-5-Phosphate Decarboxylase, EC 4.1.1.23
   H+ + Orotidine 5-phosphate -> CO2 + UMP  (cytosol)
   Genes: 1158493.3.641_14.peg
   Rhea 11599; KEGG R00965; MetaNetX MNXR102190

8. dihydroorotic acid (menaquinone-8), EC 1.3.5.2
   (S)-dihydroorotate + Menaquinone 8 -> Menaquinol 8 + Orotate  (cytosol)
   Genes: 1158493.3.2059_12.peg
   MetaNetX MNXR26702

9. Uridine Kinase (ATP:Uridine), EC 2.7.1.213, 2.7.1.48
   ATP + Uridine -> ADP + H+ + UMP  (cytosol)
   Genes: U95_RS09385
   KEGG R00964; MetaNetX MNXR105162

10. cytidine kinase (dCTP:Cytidine), EC 2.7.1.48
   Cytidine + dCTP -> CMP + dCDP + H+  (cytosol)
   Genes: U95_RS09385
   MetaNetX MNXR73903

11. cytidine kinase (dUTP:Cytidine), EC 2.7.1.48
   Cytidine + dUTP -> CMP + dUDP + H+  (cytosol)
   Genes: U95_RS09385
   MetaNetX MNXR73904

12. cytidine kinase (dATP:Cytidine), EC 2.7.1.48
   Cytidine + dATP -> CMP + dADP + H+  (cytosol)
   Genes: U95_RS09385
   MetaNetX MNXR59265

13. cytidine kinase (dGTP:Cytidine), EC 2.7.1.48
   Cytidine + dGTP -> CMP + dGDP + H+  (cytosol)
   Genes: U95_RS09385
   MetaNetX MNXR73843

14. cytidine kinase (dTTP:Cytidine), EC 2.7.1.48
   Cytidine + dTTP -> CMP + dTDP + H+  (cytosol)
   Genes: U95_RS09385
   MetaNetX MNXR73844

15. uridine kinase (GTP:Uridine), EC 2.7.1.48
   GTP + Uridine -> GDP + H+ + UMP  (cytosol)
   Genes: U95_RS09385
   KEGG R00968; MetaNetX MNXR105163

16. uridine kinase (ITP:Uridine), EC 2.7.1.48
   ITP(3-) + Uridine -> H+ + IDP(3-) + UMP  (cytosol)
   Genes: U95_RS09385
   KEGG R00970; MetaNetX MNXR105164

17. uridine kinase (UTP:Uridine), EC 2.7.1.48
   Uridine + UTP -> H+ + UDP + UMP  (cytosol)
   Genes: U95_RS09385
   MetaNetX MNXR73712

18. uridine kinase (dCTP:Uridine), EC 2.7.1.48
   dCTP + Uridine -> dCDP + H+ + UMP  (cytosol)
   Genes: U95_RS09385
   MetaNetX MNXR73895

19. uridine kinase (dUTP:Uridine), EC 2.7.1.48
   dUTP + Uridine -> dUDP + H+ + UMP  (cytosol)
   Genes: U95_RS09385
   MetaNetX MNXR73896

20. uridine kinase (dATP:Uridine), EC 2.7.1.48
   dATP + Uridine -> dADP + H+ + UMP  (cytosol)
   Genes: U95_RS09385
   MetaNetX MNXR59266

21. uridine kinase (dGTP:Uridine), EC 2.7.1.48
   dGTP + Uridine -> dGDP + H+ + UMP  (cytosol)
   Genes: U95_RS09385
   MetaNetX MNXR73814

22. uridine kinase (dTTP:Uridine), EC 2.7.1.48
   dTTP + Uridine -> dTDP + H+ + UMP  (cytosol)
   Genes: U95_RS09385
   MetaNetX MNXR73845

23. yUMP synthetase, EC 4.2.1.70
   alpha-D-Ribose 5-phosphate + uracil <-> H2O + Pseudouridine 5-phosphate  (cytosol)
   Genes: (U95_RS12720 and U95_RS07720) or (unknown gene and U95_RS07350 and U95_RS08805 and unknown genes and U95_RS10035)
   MetaNetX MNXR70083

Genes: 1158493.3.637_5.peg, 1158493.3.639_4.peg, 1158493.3.640_1.peg, 1158493.3.1604_19.peg, 1158493.3.2059_12.peg, 1158493.3.638_6.peg, 1158493.3.641_14.peg, 1158493.3.642_13.peg, U95_RS09385, U95_RS12720, U95_RS07720, U95_RS07350, U95_RS08805, U95_RS10035